A KEGG organism pathway
Organism: Blattabacterium sp. (Nauphoeta cinerea) (Prokaryotes > Bacteria > Bacteroidota > Blattabacterium)
Derived from the reference map by orthology, which does not show that the pathway is active here.

[Reaction sequence 1]
(1) IMP => Xanthosine 5'-phosphate. IMP + NAD+ + H2O <=> Xanthosine 5'-phosphate + NADH + H+ (R01130, EC 1.1.1.205). Catalysed by IMP dehydrogenase: K645_791.
(2) Xanthosine 5'-phosphate => GMP. ATP + Xanthosine 5'-phosphate + Ammonia <=> AMP + Diphosphate + GMP (R01230, EC 6.3.5.2). Catalysed by GMP synthase (glutamine-hydrolysing): K645_2256. Alternatively: ATP + Xanthosine 5'-phosphate + L-Glutamine + H2O <=> AMP + Diphosphate + GMP + L-Glutamate (R01231, EC 6.3.5.2). Catalysed by GMP synthase (glutamine-hydrolysing): K645_2256.
(3) GMP <=> GDP. ATP + GMP <=> ADP + GDP (R00332, EC 2.7.4.8). Catalysed by guanylate kinase: K645_1396.
(4) GDP <=> GTP. ATP + GDP <=> ADP + GTP (R00330, EC 2.7.4.6). Catalysed by nucleoside-diphosphate kinase: K645_2126.

[Reaction sequence 2]
(1) IMP => N6-(1,2-Dicarboxyethyl)-AMP. GTP + IMP + L-Aspartate <=> GDP + Orthophosphate + N6-(1,2-Dicarboxyethyl)-AMP (R01135, EC 6.3.4.4). Catalysed by adenylosuccinate synthase: K645_2306.
(2) N6-(1,2-Dicarboxyethyl)-AMP => AMP. N6-(1,2-Dicarboxyethyl)-AMP <=> Fumarate + AMP (R01083, EC 4.3.2.2). Catalysed by adenylosuccinate lyase: K645_2301.
(3) AMP <=> ADP. ATP + AMP <=> 2 ADP (R00127, EC 2.7.4.3). Catalysed by adenylate kinase: K645_1036.
(4) ADP <=> ATP. ATP + NDP <=> ADP + Nucleoside triphosphate (R00331, EC 2.7.4.6). Catalysed by nucleoside-diphosphate kinase: K645_2126.

[Reaction sequence 3]
(1) ADP => dADP. dADP + Thioredoxin disulfide + H2O <=> Thioredoxin + ADP (R02017, EC 1.17.4.1). Catalysed by ribonucleoside-diphosphate reductase alpha chain: K645_1436; ribonucleoside-diphosphate reductase beta chain: K645_2951.
(2) dADP <=> dATP. ATP + dADP <=> ADP + dATP (R01137, EC 2.7.4.6). Catalysed by nucleoside-diphosphate kinase: K645_2126.
(3) New starting compound: GDP => dGDP. dGDP + Thioredoxin disulfide + H2O <=> GDP + Thioredoxin (R02019, EC 1.17.4.1). Catalysed by ribonucleoside-diphosphate reductase alpha chain: K645_1436; ribonucleoside-diphosphate reductase beta chain: K645_2951.
(4) dGDP <=> dGTP. ATP + dGDP <=> ADP + dGTP (R01857, EC 2.7.4.6). Catalysed by nucleoside-diphosphate kinase: K645_2126.
(5) New starting compound: CDP => dCDP. dCDP + Thioredoxin disulfide + H2O <=> Thioredoxin + CDP (R02024, EC 1.17.4.1). Catalysed by ribonucleoside-diphosphate reductase alpha chain: K645_1436; ribonucleoside-diphosphate reductase beta chain: K645_2951.
(6) dCDP => dCTP. ATP + dCDP <=> ADP + dCTP (R02326, EC 2.7.4.6). Catalysed by nucleoside-diphosphate kinase: K645_2126.
(7) New starting compound: UDP => dUDP. dUDP + Thioredoxin disulfide + H2O <=> Thioredoxin + UDP (R02018, EC 1.17.4.1). Catalysed by ribonucleoside-diphosphate reductase alpha chain: K645_1436; ribonucleoside-diphosphate reductase beta chain: K645_2951.
(8) dUDP => dUTP. ATP + dUDP <=> ADP + dUTP (R02331, EC 2.7.4.6). Catalysed by nucleoside-diphosphate kinase: K645_2126.

[Reaction sequence 4 (genes listed for only part of it)]
(1) 5-Phospho-alpha-D-ribose 1-diphosphate + L-Glutamine => 5-Phosphoribosylamine. 5-Phosphoribosylamine + Diphosphate + L-Glutamate <=> L-Glutamine + 5-Phospho-alpha-D-ribose 1-diphosphate + H2O (R01072, EC 2.4.2.14). Catalysed by amidophosphoribosyltransferase: K645_2281.
(2) 5-Phosphoribosylamine => 5'-Phosphoribosylglycinamide. ATP + 5-Phosphoribosylamine + Glycine <=> ADP + Orthophosphate + 5'-Phosphoribosylglycinamide (R04144, EC 6.3.4.13). Catalysed by phosphoribosylamine---glycine ligase: K645_2261.
(3) 5'-Phosphoribosylglycinamide => 5'-Phosphoribosyl-N-formylglycinamide. 10-Formyltetrahydrofolate + 5'-Phosphoribosylglycinamide <=> Tetrahydrofolate + 5'-Phosphoribosyl-N-formylglycinamide (R04325, EC 2.1.2.2). Catalysed by phosphoribosylglycinamide formyltransferase 1: K645_2271.
(4) 5'-Phosphoribosyl-N-formylglycinamide => 2-(Formamido)-N1-(5'-phosphoribosyl)acetamidine. ATP + 5'-Phosphoribosyl-N-formylglycinamide + L-Glutamine + H2O <=> ADP + Orthophosphate + 2-(Formamido)-N1-(5'-phosphoribosyl)acetamidine + L-Glutamate (R04463, EC 6.3.5.3). Catalysed by phosphoribosylformylglycinamidine synthase: K645_2296.
(5) 2-(Formamido)-N1-(5'-phosphoribosyl)acetamidine => Aminoimidazole ribotide. ATP + 2-(Formamido)-N1-(5'-phosphoribosyl)acetamidine <=> ADP + Orthophosphate + Aminoimidazole ribotide (R04208, EC 6.3.3.1). Catalysed by phosphoribosylformylglycinamidine cyclo-ligase: K645_2276.
(6) Aminoimidazole ribotide => 5-Carboxyamino-1-(5-phospho-D-ribosyl)imidazole. Reaction R07404. No gene is listed for this step.
(7) 5-Carboxyamino-1-(5-phospho-D-ribosyl)imidazole <=> 1-(5-Phospho-D-ribosyl)-5-amino-4-imidazolecarboxylate (R07405, EC 5.4.99.18). Catalysed by 5-(carboxyamino)imidazole ribonucleotide mutase: K645_2291.
(8) 1-(5-Phospho-D-ribosyl)-5-amino-4-imidazolecarboxylate <=> 1-(5'-Phosphoribosyl)-5-amino-4-(N-succinocarboxamide)-imidazole. ATP + 1-(5-Phospho-D-ribosyl)-5-amino-4-imidazolecarboxylate + L-Aspartate <=> ADP + Orthophosphate + 1-(5'-Phosphoribosyl)-5-amino-4-(N-succinocarboxamide)-imidazole (R04591, EC 6.3.2.6). Catalysed by phosphoribosylaminoimidazole-succinocarboxamide synthase: K645_2286.
(9) 1-(5'-Phosphoribosyl)-5-amino-4-(N-succinocarboxamide)-imidazole <=> 1-(5'-Phosphoribosyl)-5-amino-4-imidazolecarboxamide. 1-(5'-Phosphoribosyl)-5-amino-4-(N-succinocarboxamide)-imidazole <=> Fumarate + 1-(5'-Phosphoribosyl)-5-amino-4-imidazolecarboxamide (R04559, EC 4.3.2.2). Catalysed by adenylosuccinate lyase: K645_2301.
(10) 1-(5'-Phosphoribosyl)-5-amino-4-imidazolecarboxamide => 1-(5'-Phosphoribosyl)-5-formamido-4-imidazolecarboxamide. 10-Formyltetrahydrofolate + 1-(5'-Phosphoribosyl)-5-amino-4-imidazolecarboxamide <=> Tetrahydrofolate + 1-(5'-Phosphoribosyl)-5-formamido-4-imidazolecarboxamide (R04560, EC 2.1.2.3). Catalysed by phosphoribosylaminoimidazolecarboxamide formyltransferase / IMP cyclohydrolase: K645_2266.
(11) 1-(5'-Phosphoribosyl)-5-formamido-4-imidazolecarboxamide <=> IMP. IMP + H2O <=> 1-(5'-Phosphoribosyl)-5-formamido-4-imidazolecarboxamide (R01127, EC 3.5.4.10). Catalysed by phosphoribosylaminoimidazolecarboxamide formyltransferase / IMP cyclohydrolase: K645_2266.

[Reaction sequence 5 (genes listed for only part of it)]
(1) GMP => Guanosine. GMP + H2O <=> Guanosine + Orthophosphate (R01227, EC 3.1.3.5). Catalysed by 5'/3'-nucleotidase: K645_2316.
(2) Guanosine <=> Guanine. Guanosine + Orthophosphate <=> Guanine + alpha-D-Ribose 1-phosphate (R02147, EC 2.4.2.1). Catalysed by purine-nucleoside phosphorylase: K645_1751.
(3) Guanine => Xanthine. Reaction R01676. No gene is listed for this step.
(4) Xanthine => Urate. Reaction R02103 or R02107. No gene is listed for this step.

[Further reactions]
IMP => Inosine. IMP + H2O <=> Inosine + Orthophosphate (R01126, EC 3.1.3.5). Catalysed by 5'/3'-nucleotidase: K645_2316.
AMP => Adenosine. AMP + H2O <=> Adenosine + Orthophosphate (R00183, EC 3.1.3.5). Catalysed by 5'/3'-nucleotidase: K645_2316.
Inosine <=> Hypoxanthine. Inosine + Orthophosphate <=> Hypoxanthine + alpha-D-Ribose 1-phosphate (R01863, EC 2.4.2.1). Catalysed by purine-nucleoside phosphorylase: K645_1751.
D-Ribose 5-phosphate => 5-Phospho-alpha-D-ribose 1-diphosphate. ATP + D-Ribose 5-phosphate <=> AMP + 5-Phospho-alpha-D-ribose 1-diphosphate (R01049, EC 2.7.6.1). Catalysed by ribose-phosphate pyrophosphokinase: K645_2351.
Adenine <=> Deoxyadenosine. Deoxyadenosine + Orthophosphate <=> Adenine + 2-Deoxy-D-ribose 1-phosphate (R02557, EC 2.4.2.1). Catalysed by purine-nucleoside phosphorylase: K645_1751.
dAMP <=> dADP. ATP + dAMP <=> ADP + dADP (R01547, EC 2.7.4.3). Catalysed by adenylate kinase: K645_1036.
dAMP <=> Deoxyadenosine. dAMP + H2O <=> Deoxyadenosine + Orthophosphate (R02088, EC 3.1.3.5). Catalysed by 5'/3'-nucleotidase: K645_2316.
Deoxyinosine <=> Hypoxanthine. Deoxyinosine + Orthophosphate <=> Hypoxanthine + 2-Deoxy-D-ribose 1-phosphate (R02748, EC 2.4.2.1). Catalysed by purine-nucleoside phosphorylase: K645_1751.
Adenosine <=> Adenine. Adenosine + Orthophosphate <=> Adenine + alpha-D-Ribose 1-phosphate (R01561, EC 2.4.2.1). Catalysed by purine-nucleoside phosphorylase: K645_1751.
Xanthosine 5'-phosphate => Xanthosine. Xanthosine 5'-phosphate + H2O <=> Xanthosine + Orthophosphate (R02719, EC 3.1.3.5). Catalysed by 5'/3'-nucleotidase: K645_2316.
Xanthosine <=> Xanthine. Xanthosine + Orthophosphate <=> Xanthine + alpha-D-Ribose 1-phosphate (R02297, EC 2.4.2.1). Catalysed by purine-nucleoside phosphorylase: K645_1751.
Urea => HCO3- + Ammonia. Urea + 2 H2O <=> HCO3- + 2 Ammonia (R13420, EC 3.5.1.5). Catalysed by urease subunit alpha: K645_2381; urease subunit gamma/beta: K645_2376.
dGMP <=> Deoxyguanosine. dGMP + H2O <=> Deoxyguanosine + Orthophosphate (R01968, EC 3.1.3.5). Catalysed by 5'/3'-nucleotidase: K645_2316.
dGMP <=> dGDP. ATP + dGMP <=> ADP + dGDP (R02090, EC 2.7.4.8). Catalysed by guanylate kinase: K645_1396.
N6-Succino-2-amino-2'-deoxyadenylate => dZMP. N6-Succino-2-amino-2'-deoxyadenylate <=> dZMP + Fumarate (R12851, EC 4.3.2.2). Catalysed by adenylosuccinate lyase: K645_2301.
dZMP => dZDP. dZMP + ATP <=> dZDP + ADP (R12852, EC 2.7.4.8). Catalysed by guanylate kinase: K645_1396.
dZDP => dZTP. dZDP + ATP <=> dZTP + ADP (R12853, EC 2.7.4.6). Catalysed by nucleoside-diphosphate kinase: K645_2126.
Deoxyguanosine <=> Guanine. Deoxyguanosine + Orthophosphate <=> Guanine + 2-Deoxy-D-ribose 1-phosphate (R01969, EC 2.4.2.1). Catalysed by purine-nucleoside phosphorylase: K645_1751.
IDP <=> ITP. ATP + IDP <=> ADP + ITP (R00722, EC 2.7.4.6). Catalysed by nucleoside-diphosphate kinase: K645_2126.
dIDP <=> dITP. ATP + dIDP <=> ADP + dITP (R03530, EC 2.7.4.6). Catalysed by nucleoside-diphosphate kinase: K645_2126.
3'-AMP => Adenosine. 3'-AMP + H2O <=> Adenosine + Orthophosphate (R01562, EC 3.1.3.6). Catalysed by 5'/3'-nucleotidase: K645_2316.
Guanosine 3'-phosphate => Guanosine. Guanosine 3'-phosphate + H2O <=> Guanosine + Orthophosphate (R02148, EC 3.1.3.6). Catalysed by 5'/3'-nucleotidase: K645_2316.

The pathway described above: Purine metabolism - Blattabacterium sp. (Nauphoeta cinerea)
KEGG pathway blu00230
Class: Metabolism > Nucleotide metabolism

[Modules complete in this genome]
Adenine ribonucleotide biosynthesis, IMP => ADP,ATP (M00049)
Guanine ribonucleotide biosynthesis, IMP => GDP,GTP (M00050)
Deoxyribonucleotide biosynthesis, ADP/GDP/CDP/UDP => dATP/dGTP/dCTP/dUTP (M00053)
PRPP biosynthesis, ribose-5P => PRPP (M00005)
